AGORA2 Bacillus cereus VD166: Glycerophospholipid metabolism (part 2 of 2)
Organism: Bacillus cereus VD166
202 reactions and 90 genes.

- 1-isotetradecanoyl-sn-glycerol 3-phosphate (12-methyl-tridecanoyl, iso-C14) + fa1coa,Iso-C14:0 CoA Isotetradecanoyl-CoA => CoA + H+ + 1,2-diisotetradecanoyl-sn-glycerol 3-phosphate (12-methyl-tridecanoyl, iso-C14) in the cytosol. isotetradecanoyl-1-acylglycerol-3-phosphate O-acyltransferase (EC 2.3.1.51), encoded by WP_000277778.1 or WP_000616577.1 or IK9_RS13660 or IK9_RS25275.
- CTP + H+ + 1,2-diisotetradecanoyl-sn-glycerol 3-phosphate (12-methyl-tridecanoyl, iso-C14) => CDP-1,2-diisotetradecanoylglycerol (12-methyl-tridecanoyl, iso-C14) + Diphosphate in the cytosol. isotetradecanoyl-phosphatidate cytidylyltransferase (EC 2.7.7.41), encoded by IK9_RS05425 or WP_000813592.1.
- CDP-1,2-diisotetradecanoylglycerol (12-methyl-tridecanoyl, iso-C14) + Glycerol 3-phosphate => CMP + H+ + Phosphatidylglycerophosphate (12-methyltridecanoyl, iso-C14) in the cytosol. isotetradecanoyl-CDPdiacylglycerolsn-glycerol-3-phosphate 3-phosphatidyltransferase (EC 2.7.8.5), encoded by WP_001052967.1 or IK9_RS05625.
- H2O + Phosphatidylglycerophosphate (12-methyltridecanoyl, iso-C14) => Phosphatidylglycerol (12-methyltridecanoyl, iso-C14) + phosphate in the cytosol. isotetradecanoyl-Phosphatidylglycerophosphate phosphohydrolase (EC 3.1.3.27), encoded by WP_000665103.1 or (IK9_RS00725 or IK9_RS17865 or IK9_RS13335).
- CDP-1,2-diisotetradecanoylglycerol (12-methyl-tridecanoyl, iso-C14) + L-serine => CMP + H+ + Phosphatidylserine (12-methyl-tridecanoyl, iso-C14) in the cytosol. isotetradecanoyl-CDPdiacylglycerol-serine O-phosphatidyltransferase (EC 2.7.8.8), encoded by WP_000285417.1 or IK9_RS17205 or IK9_RS07365 or WP_000008336.1 or WP_000483081.1 or IK9_RS19305.
- H+ + Phosphatidylserine (12-methyl-tridecanoyl, iso-C14) => CO2 + Phosphatidylethanolamine (12-methyl-tridecanoyl, iso-C14) in the cytosol. isotetradecanoyl-phosphatidylserine decarboxylase (EC 4.1.1.65), encoded by WP_001255003.1 or IK9_RS02780.
- Glycerol 3-phosphate + H+ + fa3coa,Iso-C15:0 CoA Isopentadecanoyl-CoA => 1-isopentadecanoyl-sn-glycerol 3-phosphate (13-methyl-tetradecanoyl, iso-C15) + CoA in the cytosol. isopentadecanoyl-glycerol-3-phosphate O-acyltransferase (EC 2.3.1.15), encoded by (WP_000610870.1 or WP_000258974.1) or (IK9_RS05270 and IK9_RS06450).
- 1-isopentadecanoyl-sn-glycerol 3-phosphate (13-methyl-tetradecanoyl, iso-C15) + fa3coa,Iso-C15:0 CoA Isopentadecanoyl-CoA => CoA + H+ + 1,2-diisopentadecanoyl-sn-glycerol 3-phosphate (13-methyl-tetradecanoyl, iso-C15) in the cytosol. isopentadecanoyl-1-acylglycerol-3-phosphate O-acyltransferase (EC 2.3.1.51), encoded by WP_000277778.1 or IK9_RS13660 or WP_000616577.1 or IK9_RS25275.
- CTP + H+ + 1,2-diisopentadecanoyl-sn-glycerol 3-phosphate (13-methyl-tetradecanoyl, iso-C15) => CDP-1,2-diisopentadecanoylglycerol (13-methyl-tetradecanoyl, iso-C15) + Diphosphate in the cytosol. isopentadecanoyl-phosphatidate cytidylyltransferase (EC 2.7.7.41), encoded by IK9_RS05425 or WP_000813592.1.
- CDP-1,2-diisopentadecanoylglycerol (13-methyl-tetradecanoyl, iso-C15) + Glycerol 3-phosphate => CMP + H+ + Phosphatidylglycerophosphate (13-methyltetradecanoyl, iso-C15) in the cytosol. isopentadecanoyl-CDPdiacylglycerolsn-glycerol-3-phosphate 3-phosphatidyltransferase (EC 2.7.8.5), encoded by IK9_RS05625 or WP_001052967.1.
- H2O + Phosphatidylglycerophosphate (13-methyltetradecanoyl, iso-C15) => Phosphatidylglycerol (13-methyltetradecanoyl, iso-C15) + phosphate in the cytosol. isopentadecanoyl-Phosphatidylglycerophosphate phosphohydrolase (EC 3.1.3.27), encoded by WP_000665103.1 or (IK9_RS00725 or IK9_RS17865 or IK9_RS13335).
- CDP-1,2-diisopentadecanoylglycerol (13-methyl-tetradecanoyl, iso-C15) + L-serine => CMP + H+ + Phosphatidylserine (13-methyl-tetradecanoyl, iso-C15) in the cytosol. isopentadecanoyl-CDPdiacylglycerol-serine O-phosphatidyltransferase (EC 2.7.8.8), encoded by IK9_RS19305 or WP_000483081.1 or WP_000008336.1 or IK9_RS07365 or WP_000285417.1 or IK9_RS17205.
- H+ + Phosphatidylserine (13-methyl-tetradecanoyl, iso-C15) => CO2 + Phosphatidylethanolamine (13-methyl-tetradecanoyl, iso-C15) in the cytosol. isopentadecanoyl-phosphatidylserine decarboxylase (EC 4.1.1.65), encoded by WP_001255003.1 or IK9_RS02780.
- Glycerol 3-phosphate + H+ + fa6coa,Iso-C16:0 CoA Isohexadecanoyl-CoA => 1-isohexadecanoyl-sn-glycerol 3-phosphate (14-methyl-pentadecanoyl, iso-C16) + CoA in the cytosol. isohexadecanoyl-glycerol-3-phosphate O-acyltransferase (EC 2.3.1.15), encoded by (WP_000258974.1 or WP_000610870.1) or (IK9_RS05270 and IK9_RS06450).
- 1-isohexadecanoyl-sn-glycerol 3-phosphate (14-methyl-pentadecanoyl, iso-C16) + fa6coa,Iso-C16:0 CoA Isohexadecanoyl-CoA => CoA + H+ + 1,2-diisohexadecanoyl-sn-glycerol 3-phosphate (14-methyl-pentadecanoyl, iso-C16) in the cytosol. isohexadecanoyl-1-acylglycerol-3-phosphate O-acyltransferase (EC 2.3.1.51), encoded by IK9_RS13660 or WP_000616577.1 or WP_000277778.1 or IK9_RS25275.
- CTP + H+ + 1,2-diisohexadecanoyl-sn-glycerol 3-phosphate (14-methyl-pentadecanoyl, iso-C16) => CDP-1,2-diisohexadecanoylglycerol (14-methyl-pentadecanoyl, iso-C16) + Diphosphate in the cytosol. isohexadecanoyl-phosphatidate cytidylyltransferase (EC 2.7.7.41), encoded by WP_000813592.1 or IK9_RS05425.
- CDP-1,2-diisohexadecanoylglycerol (14-methyl-pentadecanoyl, iso-C16) + Glycerol 3-phosphate => CMP + H+ + Phosphatidylglycerophosphate (14-methylpentadecanoyl, iso-C16) in the cytosol. isohexadecanoyl-CDPdiacylglycerolsn-glycerol-3-phosphate 3-phosphatidyltransferase (EC 2.7.8.5), encoded by IK9_RS05625 or WP_001052967.1.
- H2O + Phosphatidylglycerophosphate (14-methylpentadecanoyl, iso-C16) => Phosphatidylglycerol (14-methylpentadecanoyl, iso-C16) + phosphate in the cytosol. isohexadecanoyl-Phosphatidylglycerophosphate phosphohydrolase (EC 3.1.3.27), encoded by WP_000665103.1 or (IK9_RS00725 or IK9_RS17865 or IK9_RS13335).
- CDP-1,2-diisohexadecanoylglycerol (14-methyl-pentadecanoyl, iso-C16) + L-serine => CMP + H+ + Phosphatidylserine (14-methyl-pentadecanoyl, iso-C16) in the cytosol. isohexadecanoyl-CDPdiacylglycerol-serine O-phosphatidyltransferase (EC 2.7.8.8), encoded by IK9_RS17205 or WP_000285417.1 or IK9_RS07365 or WP_000008336.1 or WP_000483081.1 or IK9_RS19305.
- H+ + Phosphatidylserine (14-methyl-pentadecanoyl, iso-C16) => CO2 + Phosphatidylethanolamine (14-methyl-pentadecanoyl, iso-C16) in the cytosol. isohexadecanoyl-phosphatidylserine decarboxylase (EC 4.1.1.65), encoded by IK9_RS02780 or WP_001255003.1.
- Glycerol 3-phosphate + fa11coa, Iso-C17:0 CoA Isoheptadecanoyl-CoA => 1-isoheptadecanoyl-sn-glycerol 3-phosphate (15-methyl-hexadecanoyl, iso-C17) + CoA in the cytosol. isoheptadecanoyl-glycerol-3-phosphate O-acyltransferase (EC 2.3.1.15), encoded by (WP_000610870.1 or WP_000258974.1) or (IK9_RS06450 and IK9_RS05270).
- 1-isoheptadecanoyl-sn-glycerol 3-phosphate (15-methyl-hexadecanoyl, iso-C17) + fa11coa, Iso-C17:0 CoA Isoheptadecanoyl-CoA => CoA + 1,2-diisoheptadecanoyl-sn-glycerol 3-phosphate (15-methyl-hexadecanoyl, iso-C17) in the cytosol. isoheptadecanoyl-1-acylglycerol-3-phosphate O-acyltransferase (EC 2.3.1.51), encoded by IK9_RS25275 or WP_000277778.1 or WP_000616577.1 or IK9_RS13660.
- CTP + H+ + 1,2-diisoheptadecanoyl-sn-glycerol 3-phosphate (15-methyl-hexadecanoyl, iso-C17) => CDP-1,2-diisoheptadecanoylglycerol (15-methyl-hexadecanoyl, iso-C17) + Diphosphate in the cytosol. isoheptadecanoyl-phosphatidate cytidylyltransferase (EC 2.7.7.41), encoded by WP_000813592.1 or IK9_RS05425.
- CDP-1,2-diisoheptadecanoylglycerol (15-methyl-hexadecanoyl, iso-C17) + Glycerol 3-phosphate => CMP + H+ + Phosphatidylglycerophosphate (15-methyl-hexadecanoyl, iso-C17) in the cytosol. isoheptadecanoyl-CDPdiacylglycerolsn-glycerol-3-phosphate 3-phosphatidyltransferase (EC 2.7.8.5), encoded by WP_001052967.1 or IK9_RS05625.
- H2O + Phosphatidylglycerophosphate (15-methyl-hexadecanoyl, iso-C17) => Phosphatidylglycerol (15-methyl-hexadecanoyl, iso-C17) + phosphate in the cytosol. isoheptadecanoyl-Phosphatidylglycerophosphate phosphohydrolase (EC 3.1.3.27), encoded by WP_000665103.1 or (IK9_RS00725 or IK9_RS13335 or IK9_RS17865).
- CDP-1,2-diisoheptadecanoylglycerol (15-methyl-hexadecanoyl, iso-C17) + L-serine => CMP + H+ + Phosphatidylserine (15-methyl-hexadecanoyl, iso-C17) in the cytosol. isoheptadecanoyl-CDPdiacylglycerol-serine O-phosphatidyltransferase (EC 2.7.8.8), encoded by IK9_RS19305 or IK9_RS07365 or WP_000008336.1 or WP_000483081.1 or IK9_RS17205 or WP_000285417.1.
- H+ + Phosphatidylserine (15-methyl-hexadecanoyl, iso-C17) => CO2 + Phosphatidylethanolamine (15-methyl-hexadecanoyl, iso-C17) in the cytosol. isoheptadecanoyl-phosphatidylserine decarboxylase (EC 4.1.1.65), encoded by IK9_RS02780 or WP_001255003.1.
- H2O + 1,2-diisoheptadecanoyl-sn-glycerol 3-phosphate (15-methyl-hexadecanoyl, iso-C17) => 1,2-Diisoheptadecanoyl-sn-glycerol + phosphate in the cytosol. isoheptadecanoyl-phosphatidic acid phosphatase (EC 3.1.3.4), no gene assigned.
- 1,2-Diisoheptadecanoyl-sn-glycerol + ATP => ADP + H+ + 1,2-diisoheptadecanoyl-sn-glycerol 3-phosphate (15-methyl-hexadecanoyl, iso-C17) in the cytosol. isoheptadecanoyl-Diacylglycerol kinase (EC 2.7.1.107), encoded by WP_000085779.1 or IK9_RS02970 or WP_000977679.1 or WP_000715464.1.
- CTP + Glycerol 3-phosphate + H+ => CDPglycerol + Diphosphate in the cytosol. glycerol-3-phosphate cytidylyltransferase (EC 2.7.7.39), no gene assigned.
- Glycerol 3-phosphate + NAD+ <=> Dihydroxyacetone phosphate + H+ + NADH in the cytosol. Glycerol-3-Phosphate Dehydrogenase (NAD) (EC 1.1.1.94), encoded by IK9_RS16760 or IK9_RS16760.
- Dihydroxyacetone phosphate + H2O => glycerone + phosphate in the cytosol. Alkaline Phosphatase (EC 3.1.3.1), encoded by WP_000435017.1 or WP_000454754.1 or WP_000434872.1 or IK9_RS02740 or WP_000880691.1 or WP_000418943.1 or WP_000347517.1 or IK9_RS10005 or WP_000714912.1 or WP_000935913.1 or WP_002041615.1.
- Acyl coenzyme A + Dihydroxyacetone phosphate <=> 1-acylglycerone 3-phosphate(2-) + CoA + H+ in the cytosol. Acyl-CoA:glycerone-phosphate O-acyltransferase, encoded by WP_001121536.1 or IK9_RS23005.
- Glycerol 3-phosphate + NADP+ => Dihydroxyacetone phosphate + H+ + NADPH in the cytosol. glycerol-3-phosphate dehydrogenase (NADP) (EC 1.1.1.94), encoded by IK9_RS16760 or IK9_RS16760.
- Glycerol 3-phosphate + Ubiquinone-8 => Dihydroxyacetone phosphate + Ubiquinol-8 in the cytosol. glycerol-3-phosphate dehydrogenase (ubiquinone-8) (EC 1.1.99.5), encoded by WP_000672831.1.
- Glycerol 3-phosphate + Menaquinone 8 => Dihydroxyacetone phosphate + Menaquinol 8 in the cytosol. glycerol-3-phosphate dehydrogenase (menaquinone-8) (EC 1.1.99.5), encoded by IK9_RS19015.
- 2-Demethylmenaquinone 8 + Glycerol 3-phosphate => 2-Demethylmenaquinol 8 + Dihydroxyacetone phosphate in the cytosol. glycerol-3-phosphate dehydrogenase (demethylmenaquinone-8) (EC 1.1.99.5), encoded by IK9_RS19015.
- FAD + Glycerol 3-phosphate => Dihydroxyacetone phosphate + FADH2 in the cytosol. glycerol 3 phosphate dehydrogenase FAD irreversible, encoded by IK9_RS19015 or WP_000672831.1.
- CDP-1,2-ditetradecanoylglycerol + L-serine => CMP + H+ + phosphatidylserine (ditetradecanoyl, n-C14:0) in the cytosol. Phosphatidylserine syntase (n-C14:0) (EC 2.7.8.8), encoded by IK9_RS19305 or IK9_RS07365 or WP_000008336.1 or WP_000483081.1 or IK9_RS17205 or WP_000285417.1.
- H+ + phosphatidylserine (ditetradecanoyl, n-C14:0) => CO2 + phosphatidylethanolamine (ditetradecanoyl, n-C14:0) in the cytosol. Phosphatidylserine decarboxylase (n-C14:0) (EC 4.1.1.65), encoded by IK9_RS02780 or WP_001255003.1.
- 1,2-Dianteisopentadecanoyl-sn-glycerol + UDPglucose <=> H+ + Monoglucosyl-1,2 dianteisopentadecanoylglycerol + UDP in the cytosol. anteisopentadecanoyl-UDP-glucosyltransferase (monoglucosyl), encoded by IK9_RS23950.
- Monoglucosyl-1,2 dianteisopentadecanoylglycerol + UDPglucose <=> Diglucosyl-1,2 dianteisopentadecanoylglycerol + H+ + UDP in the cytosol. anteisopentadecanoyl-UDP-glucosyltransferase (diglucosyl), encoded by IK9_RS23950.
- Acetyl-CoA + H2O + 2,3,4,5-Tetrahydrodipicolinate <=> N Acetyl L 2 amino 6 oxopimelate + CoA in the cytosol. apolipoprotein N acyl transferase (EC 2.3.1.-), encoded by 1053240.3.865.peg.
- ATP + CoA + Pimelate => AMP + Pimeloyl-CoA + Diphosphate in the cytosol. 6-carboxyhexanoate-CoA ligase (EC 6.2.1.14), no gene assigned.
- CTP + D-Fructose 6-phosphate <=> CDP + D-Fructose 1,6-bisphosphate + H+ in the cytosol. CTP:D-fructose-6-phosphate 1-phosphotransferase, encoded by IK9_RS23490 or WP_000148218.1 or IK9_RS23495.
- D-Galactosyldiacylglycerol + 2 H2O <=> Galactosylglycerol + 2 R total + 2 H+ in the cytosol. 1,2-Diacyl-3-beta-D-galactosyl-sn-glycerol acylhydrolase, encoded by IK9_RS11890.
- 1,2-Diacyl-sn-glycerol (didodecanoyl, n-C12:0) + ATP => ADP + H+ + 1,2-didodecanoyl-sn-glycerol 3-phosphate in the cytosol. diacylglycerol kinase (n-C12:0) (EC 2.7.1.107), encoded by WP_000085779.1 or IK9_RS02970 or WP_000977679.1 or WP_000715464.1.
- 1,2-Diacyl-sn-glycerol (ditetradecanoyl, n-C14:0) + ATP => ADP + H+ + 1,2-ditetradecanoyl-sn-glycerol 3-phosphate in the cytosol. diacylglycerol kinase (n-C14:0) (EC 2.7.1.107), encoded by WP_000977679.1 or WP_000715464.1 or WP_000085779.1 or IK9_RS02970.
- 1,2-Diacyl-sn-glycerol (ditetradec-7-enoyl, n-C14:1) + ATP => ADP + H+ + 1,2-ditetradec-7-enoyl-sn-glycerol 3-phosphate in the cytosol. diacylglycerol kinase (n-C14:1) (EC 2.7.1.107), encoded by IK9_RS02970 or WP_000085779.1 or WP_000977679.1 or WP_000715464.1.
- 1,2-Diacyl-sn-glycerol (dihexadecanoyl, n-C16:0) + ATP => ADP + H+ + 1,2-dihexadecanoyl-sn-glycerol 3-phosphate in the cytosol. diacylglycerol kinase (n-C16:0) (EC 2.7.1.107), encoded by WP_000085779.1 or IK9_RS02970 or WP_000715464.1 or WP_000977679.1.
- 1,2-Diacyl-sn-glycerol (dihexadec-9-enoyl, n-C16:1) + ATP => ADP + H+ + 1,2-dihexadec-9-enoyl-sn-glycerol 3-phosphate in the cytosol. diacylglycerol kinase (n-C16:1) (EC 2.7.1.107), encoded by WP_000977679.1 or WP_000715464.1 or WP_000085779.1 or IK9_RS02970.
- 1,2-Diacyl-sn-glycerol (dioctadec-11-enoyl, n-C18:1) + ATP => ADP + H+ + 1,2-dioctadec-11-enoyl-sn-glycerol 3-phosphate in the cytosol. diacylglycerol kinase (n-C18:1) (EC 2.7.1.107), encoded by WP_000715464.1 or WP_000977679.1 or WP_000085779.1 or IK9_RS02970.
- (2-Aminoethyl)phosphonate + CTP + H+ => CMP-2-aminoethylphosphonate + Diphosphate in the cytosol. Ethanolamine-Phosphate Cytidylyltransferase (EC 2.7.7.14), encoded by IK9_RS02810.
- sn-Glycero-3-phosphocholine + H2O => Choline + Glycerol 3-phosphate + H+ in the cytosol. Glycerophosphodiester Phosphodiesterase (Glycerophosphocholine) (EC 3.1.4.2, 3.1.4.46), encoded by (WP_000725660.1 or WP_001226340.1 or WP_001164716.1 or IK9_RS27535 or IK9_RS22850 or WP_001037568.1 or IK9_RS29060 or WP_000042779.1 or IK9_RS03645) or (IK9_RS11630 or IK9_RS07445).
- Choline + NADP+ <=> betaine aldehyde + H+ + NADPH in the cytosol. Choline dehydrogenase (NADP), encoded by IK9_RS13535 or IK9_RS11720 or WP_000644512.1 or WP_001214234.1 or IK9_RS02625 or WP_001158674.1 or WP_000438850.1 or WP_000645267.1.
- cholesterol + Phosphatidylcholine => lysophosphatidylcholine + cholesterol ester in the cytosol. Phosphatidylcholine:Sterol O-Acyltransferase (EC 2.3.1.43), encoded by WP_001077297.1 or IK9_RS03905.
- 2-Acyl-Sn-Glycero-3-Phosphocholine <=> lysophosphatidylcholine in the cytosol. Lysolecithin 2,3-acylmutase, encoded by IK9_RS25465 or WP_000521476.1.
- 1-(1-Alkenyl)-Sn-Glycero-3-Phosphoethanolamine + H2O => 1-(1-Alkenyl)-Sn-Glycerol + O-phosphonatoethanaminium(1-) + H+ in the cytosol. Lysoplasmalogen Ethanolamine Phosphohydrolase (EC 3.1.4.38), encoded by WP_000676804.1.
- CTP + O-phosphonatoethanaminium(1-) + H+ => CDP-ethanolamine(1-) + Diphosphate in the cytosol. Phosphoethanolamine Cytidyltransferase (EC 2.7.7.14), encoded by IK9_RS02810.
- 1-alkyl 2-acylglycerol + CDP-ethanolamine(1-) + H+ => 1-alkyl 2-acylglycerol 3-phosphoethanolamine + CMP + H2O in the cytosol. Alkyl Acylglycerol Phosphoethanolamine Transferase, encoded by IK9_RS04975 or WP_000893060.1.
- 1,2-Dianteisopentadecanoyl-sn-glycerol + ATP => ADP + H+ + 1,2-dianteisopentadecanoyl-sn-glycerol 3-phosphate (12-methyl-tetradecanoyl, anteiso-C15) in the cytosol. anteisopentadecanoyl-Diacylglycerol kinase (EC 2.7.1.107), encoded by WP_000085779.1 or IK9_RS02970 or WP_000977679.1 or WP_000715464.1.
- 1,2-Diisohexadecanoyl-sn-glycerol + ATP => ADP + H+ + 1,2-diisohexadecanoyl-sn-glycerol 3-phosphate (14-methyl-pentadecanoyl, iso-C16) in the cytosol. isohexadecanoyl-Diacylglycerol kinase (EC 2.7.1.107), encoded by WP_000977679.1 or WP_000715464.1 or IK9_RS02970 or WP_000085779.1.
- 1,2-Diisopentadecanoyl-sn-glycerol + ATP => ADP + H+ + 1,2-diisopentadecanoyl-sn-glycerol 3-phosphate (13-methyl-tetradecanoyl, iso-C15) in the cytosol. isopentadecanoyl-Diacylglycerol kinase (EC 2.7.1.107), encoded by WP_000977679.1 or WP_000715464.1 or IK9_RS02970 or WP_000085779.1.
- 1,2-Diisotetradecanoyl-sn-glycerol + ATP => ADP + H+ + 1,2-diisotetradecanoyl-sn-glycerol 3-phosphate (12-methyl-tridecanoyl, iso-C14) in the cytosol. isotetradecanoyl-Diacylglycerol kinase (EC 2.7.1.107), encoded by IK9_RS02970 or WP_000085779.1 or WP_000977679.1 or WP_000715464.1.
- 1-Acyl-sn-glycero-3-phosphoethanolamine (n-C12:0) + H2O => laurate + sn-Glycero-3-phosphoethanolamine + H+ in the cytosol. Lysophospholipase L1 (2-acylglycerophosphoethanolamine, n-C12:0) (EC 3.1.1.5), encoded by IK9_RS00735 or IK9_RS15300.
- sn-Glycero-3-phosphoethanolamine + H2O => Ethanolamine + Glycerol 3-phosphate + H+ in the cytosol. Glycerophosphodiester phosphodiesterase (Glycerophosphoethanolamine) (EC 3.1.4.46), encoded by (WP_000725660.1 or WP_001226340.1 or WP_001164716.1 or IK9_RS27535 or IK9_RS22850 or WP_001037568.1 or IK9_RS29060 or WP_000042779.1 or IK9_RS03645) or (IK9_RS11630 or IK9_RS07445).
- 1-Acyl-sn-glycero-3-phosphoethanolamine (n-C14:0) + H2O => sn-Glycero-3-phosphoethanolamine + H+ + tetradecanoate (n-C14:0) in the cytosol. Lysophospholipase L1 (2-acylglycerophosphoethanolamine, n-C14:0) (EC 3.1.1.5), encoded by IK9_RS15300 or IK9_RS00735.
- 1-Acyl-sn-glycero-3-phosphoethanolamine (n-C14:1) + H2O => sn-Glycero-3-phosphoethanolamine + H+ + tetradecenoate (n-C14:1) in the cytosol. Lysophospholipase L1 (2-acylglycerophosphoethanolamine, n-C14:1) (EC 3.1.1.5), encoded by IK9_RS00735 or IK9_RS15300.
- 1-Acyl-sn-glycero-3-phosphoethanolamine (n-C16:0) + H2O => sn-Glycero-3-phosphoethanolamine + H+ + Hexadecanoate (n-C16:0) in the cytosol. Lysophospholipase L1 (2-acylglycerophosphoethanolamine, n-C16:0) (EC 3.1.1.5), encoded by IK9_RS15300 or IK9_RS00735.
- 1-Acyl-sn-glycero-3-phosphoethanolamine (n-C16:1) + H2O => sn-Glycero-3-phosphoethanolamine + H+ + Hexadecenoate (n-C16:1) in the cytosol. Lysophospholipase L1 (2-acylglycerophosphoethanolamine, n-C16:1) (EC 3.1.1.5), encoded by IK9_RS15300 or IK9_RS00735.
- 1-Acyl-sn-glycero-3-phosphoethanolamine (n-C18:0) + H2O => sn-Glycero-3-phosphoethanolamine + H+ + octadecanoate (n-C18:0) in the cytosol. Lysophospholipase L1 (2-acylglycerophosphoethanolamine, n-C18:0) (EC 3.1.1.5), encoded by IK9_RS15300 or IK9_RS00735.
- 1-Acyl-sn-glycero-3-phosphoethanolamine (n-C18:1) + H2O => sn-Glycero-3-phosphoethanolamine + H+ + octadecenoate (n-C18:1) in the cytosol. Lysophospholipase L1 (2-acylglycerophosphoethanolamine, n-C18:1) (EC 3.1.1.5), encoded by IK9_RS00735 or IK9_RS15300.
- 1-Acyl-sn-glycero-3-phosphoglycerol (n-C12:0) + H2O => laurate + Glycerophosphoglycerol + H+ in the cytosol. Lysophospholipase L1 (2-acylglycerophosphoglycerol, n-C12:0) (EC 3.1.1.5), encoded by IK9_RS15300 or IK9_RS00735.
- Glycerophosphoglycerol + H2O => Glycerol 3-phosphate + Glycerol + H+ in the cytosol. Glycerophosphodiester phosphodiesterase (Glycerophosphoglycerol) (EC 3.1.4.46), encoded by (WP_001164716.1 or WP_001226340.1 or WP_000725660.1 or WP_000042779.1 or IK9_RS29060 or WP_001037568.1 or IK9_RS03645 or IK9_RS27535 or IK9_RS22850) or (IK9_RS11630 or IK9_RS07445).
- 1-Acyl-sn-glycero-3-phosphoglycerol (n-C14:0) + H2O => Glycerophosphoglycerol + H+ + tetradecanoate (n-C14:0) in the cytosol. Lysophospholipase L1 (2-acylglycerophosphoglycerol, n-C14:0) (EC 3.1.1.5), encoded by IK9_RS00735 or IK9_RS15300.
- 1-Acyl-sn-glycero-3-phosphoglycerol (n-C14:1) + H2O => Glycerophosphoglycerol + H+ + tetradecenoate (n-C14:1) in the cytosol. Lysophospholipase L1 (2-acylglycerophosphoglycerol, n-C14:1) (EC 3.1.1.5), encoded by IK9_RS00735 or IK9_RS15300.
- 1-Acyl-sn-glycero-3-phosphoglycerol (n-C16:0) + H2O => Glycerophosphoglycerol + H+ + Hexadecanoate (n-C16:0) in the cytosol. Lysophospholipase L1 (2-acylglycerophosphoglycerol, n-C16:0) (EC 3.1.1.5), encoded by IK9_RS15300 or IK9_RS00735.
- 1-Acyl-sn-glycero-3-phosphoglycerol (n-C16:1) + H2O => Glycerophosphoglycerol + H+ + Hexadecenoate (n-C16:1) in the cytosol. Lysophospholipase L1 (2-acylglycerophosphoglycerol, n-C16:1) (EC 3.1.1.5), encoded by IK9_RS00735 or IK9_RS15300.
- 1-Acyl-sn-glycero-3-phosphoglycerol (n-C18:0) + H2O => Glycerophosphoglycerol + H+ + octadecanoate (n-C18:0) in the cytosol. Lysophospholipase L1 (2-acylglycerophosphoglycerol, n-C18:0) (EC 3.1.1.5), encoded by IK9_RS15300 or IK9_RS00735.
- 1-Acyl-sn-glycero-3-phosphoglycerol (n-C18:1) + H2O => Glycerophosphoglycerol + H+ + octadecenoate (n-C18:1) in the cytosol. Lysophospholipase L1 (2-acylglycerophosphoglycerol, n-C18:1) (EC 3.1.1.5), encoded by IK9_RS00735 or IK9_RS15300.
- 2-dodecanoyl-sn-glycerol 3-phosphate + H2O => laurate + Glycerol 3-phosphate + 2 H+ in the cytosol. Lysophospholipase L2 (2-acylglycerophosphotidate, n-C12:0) (EC 3.1.1.5), encoded by IK9_RS15300 or IK9_RS00735.
- 2-tetradecanoyl-sn-glycerol 3-phosphate + H2O => Glycerol 3-phosphate + 2 H+ + tetradecanoate (n-C14:0) in the cytosol. Lysophospholipase L2 (2-acylglycerophosphotidate, n-C14:0) (EC 3.1.1.5), encoded by IK9_RS15300 or IK9_RS00735.
- 2-tetradec-7-enoyl-sn-glycerol 3-phosphate + H2O => Glycerol 3-phosphate + 2 H+ + tetradecenoate (n-C14:1) in the cytosol. Lysophospholipase L2 (2-acylglycerophosphotidate, n-C14:1) (EC 3.1.1.5), encoded by IK9_RS00735 or IK9_RS15300.
- 2-hexadecanoyl-sn-glycerol 3-phosphate + H2O => Glycerol 3-phosphate + 2 H+ + Hexadecanoate (n-C16:0) in the cytosol. Lysophospholipase L2 (2-acylglycerophosphotidate, n-C16:0) (EC 3.1.1.5), encoded by IK9_RS00735 or IK9_RS15300.
- 2-hexadec-9-enoyl-sn-glycerol 3-phosphate + H2O => Glycerol 3-phosphate + 2 H+ + Hexadecenoate (n-C16:1) in the cytosol. Lysophospholipase L2 (2-acylglycerophosphotidate, n-C16:1) (EC 3.1.1.5), encoded by IK9_RS15300 or IK9_RS00735.
- 2-octadecanoyl-sn-glycerol 3-phosphate + H2O => Glycerol 3-phosphate + 2 H+ + octadecanoate (n-C18:0) in the cytosol. Lysophospholipase L2 (2-acylglycerophosphotidate, n-C18:0) (EC 3.1.1.5), encoded by IK9_RS15300 or IK9_RS00735.
- 2-octadec-11-enoyl-sn-glycerol 3-phosphate + H2O => Glycerol 3-phosphate + 2 H+ + octadecenoate (n-C18:1) in the cytosol. Lysophospholipase L2 (2-acylglycerophosphotidate, n-C18:1) (EC 3.1.1.5), encoded by IK9_RS15300 or IK9_RS00735.
- 2-Acyl-sn-glycero-3-phosphoethanolamine (n-C12:0) + H2O => laurate + sn-Glycero-3-phosphoethanolamine + H+ in the cytosol. Lysophospholipase L2 (2-acylglycerophosphoethanolamine, n-C12:0) (EC 3.1.1.5), encoded by IK9_RS15300 or IK9_RS00735.
- 2-Acyl-sn-glycero-3-phosphoethanolamine (n-C14:0) + H2O => sn-Glycero-3-phosphoethanolamine + H+ + tetradecanoate (n-C14:0) in the cytosol. Lysophospholipase L2 (2-acylglycerophosphoethanolamine, n-C14:0) (EC 3.1.1.5), encoded by IK9_RS00735 or IK9_RS15300.
- 2-Acyl-sn-glycero-3-phosphoethanolamine (n-C14:1) + H2O => sn-Glycero-3-phosphoethanolamine + H+ + tetradecenoate (n-C14:1) in the cytosol. Lysophospholipase L2 (2-acylglycerophosphoethanolamine, n-C14:1) (EC 3.1.1.5), encoded by IK9_RS15300 or IK9_RS00735.
- 2-Acyl-sn-glycero-3-phosphoethanolamine (n-C16:0) + H2O => sn-Glycero-3-phosphoethanolamine + H+ + Hexadecanoate (n-C16:0) in the cytosol. Lysophospholipase L2 (2-acylglycerophosphoethanolamine, n-C16:0) (EC 3.1.1.5), encoded by IK9_RS00735 or IK9_RS15300.
- 2-Acyl-sn-glycero-3-phosphoethanolamine (n-C16:1) + H2O => sn-Glycero-3-phosphoethanolamine + H+ + Hexadecenoate (n-C16:1) in the cytosol. Lysophospholipase L2 (2-acylglycerophosphoethanolamine, n-C16:1) (EC 3.1.1.5), encoded by IK9_RS00735 or IK9_RS15300.
- 2-Acyl-sn-glycero-3-phosphoethanolamine (n-C18:0) + H2O => sn-Glycero-3-phosphoethanolamine + H+ + octadecanoate (n-C18:0) in the cytosol. Lysophospholipase L2 (2-acylglycerophosphoethanolamine, n-C18:0) (EC 3.1.1.5), encoded by IK9_RS00735 or IK9_RS15300.
- 2-Acyl-sn-glycero-3-phosphoethanolamine (n-C18:1) + H2O => sn-Glycero-3-phosphoethanolamine + H+ + octadecenoate (n-C18:1) in the cytosol. Lysophospholipase L2 (2-acylglycerophosphoethanolamine, n-C18:1) (EC 3.1.1.5), encoded by IK9_RS00735 or IK9_RS15300.
- 2-Acyl-sn-glycero-3-phosphoglycerol (n-C12:0) + H2O => laurate + Glycerophosphoglycerol + H+ in the cytosol. Lysophospholipase L2 (2-acylglycerophosphoglycerol, n-C12:0) (EC 3.1.1.5), encoded by IK9_RS15300 or IK9_RS00735.
- 2-Acyl-sn-glycero-3-phosphoglycerol (n-C14:0) + H2O => Glycerophosphoglycerol + H+ + tetradecanoate (n-C14:0) in the cytosol. Lysophospholipase L2 (2-acylglycerophosphoglycerol, n-C14:0) (EC 3.1.1.5), encoded by IK9_RS15300 or IK9_RS00735.
- 2-Acyl-sn-glycero-3-phosphoglycerol (n-C14:1) + H2O => Glycerophosphoglycerol + H+ + tetradecenoate (n-C14:1) in the cytosol. Lysophospholipase L2 (2-acylglycerophosphoglycerol, n-C14:1) (EC 3.1.1.5), encoded by IK9_RS15300 or IK9_RS00735.
- 2-Acyl-sn-glycero-3-phosphoglycerol (n-C16:0) + H2O => Glycerophosphoglycerol + H+ + Hexadecanoate (n-C16:0) in the cytosol. Lysophospholipase L2 (2-acylglycerophosphoglycerol, n-C16:0) (EC 3.1.1.5), encoded by IK9_RS15300 or IK9_RS00735.
- 2-Acyl-sn-glycero-3-phosphoglycerol (n-C16:1) + H2O => Glycerophosphoglycerol + H+ + Hexadecenoate (n-C16:1) in the cytosol. Lysophospholipase L2 (2-acylglycerophosphoglycerol, n-C16:1) (EC 3.1.1.5), encoded by IK9_RS00735 or IK9_RS15300.
- 2-Acyl-sn-glycero-3-phosphoglycerol (n-C18:0) + H2O => Glycerophosphoglycerol + H+ + octadecanoate (n-C18:0) in the cytosol. Lysophospholipase L2 (2-acylglycerophosphoglycerol, n-C18:0) (EC 3.1.1.5), encoded by IK9_RS15300 or IK9_RS00735.
- 2-Acyl-sn-glycero-3-phosphoglycerol (n-C18:1) + H2O => Glycerophosphoglycerol + H+ + octadecenoate (n-C18:1) in the cytosol. Lysophospholipase L2 (2-acylglycerophosphoglycerol, n-C18:1) (EC 3.1.1.5), encoded by IK9_RS00735 or IK9_RS15300.
- N-methylethanolaminium phosphate(1-) + CTP + H+ <=> CDP-N-methylethanolamine + Diphosphate in the cytosol. CTP:N-methylethanolamine-phosphate cytidylyltransferase, encoded by WP_000288284.1 or IK9_RS25870.